Phenylalanine, tyrosine and tryptophan biosynthesis in Haemophilus pittmaniae (metagenomic species pangenome msp_1476)
Subsystem of Gut microbiome atlas model msp_1476, a genome-scale metabolic model of Haemophilus pittmaniae (metagenomic species pangenome msp_1476). It holds 14 reactions.
The model file names no subsystems; reactions are grouped by the subsystem or pathway that their identifiers have in BiGG, VMH, KEGG or MetaCyc, so a group may be only a fragment of its pathway.

1. L-Arogenate hydro-lyase (decarboxylating) (rxn00490), EC 4.2.1.51, 4.2.1.91
   H+ + Pretyrosine => H2O + CO2 + L-Phenylalanine  (cytosol)

2. Phosphoenolpyruvate:D-erythrose-4-phosphate (rxn01332), EC 2.5.1.54, 4.1.2.15
   H2O + Phosphoenolpyruvate + D-Erythrose4-phosphate => Phosphate + H+ + DAHP  (cytosol)

3. 2-Dehydro-3-deoxy-D-arabino-heptonate 7-phosphate phosphate-lyase (rxn02212), EC 4.2.3.4, 4.6.1.3
   DAHP => Phosphate + H+ + 5-Dehydroquinate  (cytosol)

4. 3-Dehydroquinate hydro-lyase (rxn02213), EC 4.2.1.10
   5-Dehydroquinate => H2O + 3-Dehydroshikimate  (cytosol)

5. ATP:shikimate 3-phosphotransferase (rxn01739), EC 2.7.1.71
   ATP + Shikimate => ADP + 3-phosphoshikimate  (cytosol)

6. Phosphoenolpyruvate:3-phosphoshikimate (rxn02476), EC 2.5.1.19
   Phosphoenolpyruvate + 3-phosphoshikimate <=> Phosphate + H+ + 5-O--1-Carboxyvinyl-3-phosphoshikimate  (cytosol)

7. 5-O-(1-Carboxyvinyl)-3-phosphoshikimate phosphate-lyase (rxn01255), EC 4.2.3.5
   5-O--1-Carboxyvinyl-3-phosphoshikimate => Phosphate + H+ + Chorismate  (cytosol)

8. Chorismate pyruvate-lyase (amino-accepting) (rxn00726), EC 4.1.3.27
   NH3 + Chorismate => H2O + Pyruvate + H+ + Anthranilate  (cytosol)

9. N-(5-Phospho-D-ribosyl)anthranilate:pyrophosphate (rxn00791), EC 2.4.2.18
   Anthranilate + PRPP => PPi + N-5-phosphoribosyl-anthranilate  (cytosol)

10. N-(5-Phospho-beta-D-ribosyl)anthranilate ketol-isomerase (rxn02508), EC 5.3.1.24
   N-5-phosphoribosyl-anthranilate <=> 1-(2-carboxyphenylamino)-1-deoxyribulose 5-phosphate  (cytosol)

11. 1-(2-Carboxyphenylamino)-1-deoxy-D-ribulose-5-phosphate (rxn02507), EC 4.1.1.48
   H+ + 1-(2-carboxyphenylamino)-1-deoxyribulose 5-phosphate => H2O + CO2 + Indoleglycerol phosphate  (cytosol)

12. Chorismate pyruvate-lyase (amino-accepting) (rxn00727), EC 4.1.3.27
   L-Glutamine + Chorismate => Pyruvate + L-Glutamate + H+ + Anthranilate  (cytosol)

13. Chorismate pyruvatemutase (rxn01256), EC 5.4.99.5
   Chorismate => Prephenate  (cytosol)

14. Prephenate hydro-lyase (decarboxylating) (rxn01000), EC 4.2.1.51, 4.2.1.91
   H+ + Prephenate => H2O + CO2 + Phenylpyruvate  (cytosol)